One subsystem of GCA_003479805.1 (dienerlab/2026_strain_course), a genome-scale metabolic model of an organism or community that the file does not name: 3 reactions.

1. Glutathione:protein-disulfide oxidoreductase, EC 1.8.4.2
   2 GSH + Insulin <-> Oxidized glutathione + Insulin dithiol  (cytosol)

2. Glutathione:protein-disulfide oxidoreductase, EC 1.8.4.2
   Oxidized glutathione + Protein dithiol <-> 2 GSH + Protein disulfide  (cytosol)
   KEGG R03915; MetaNetX MNXR100445

3. glutaredoxin reductase, EC 1.8.4.2
   2 GSH + glutaredoxin (oxidized) <-> Oxidized glutathione + glutaredoxin (reduced)  (cytosol)

Subsystem: glutathione-glutaredoxin redox reactions